One subsystem of AGORA2 Escherichia coli O55 H7 str 3256 97, a genome-scale metabolic model of Escherichia coli O55 H7 str 3256 97, version 2.01: 5 reactions and 3 genes.

1. Propanoate:CoA ligase (AMP-forming) irreversible
   ATP + proton + Propionate → Propinol adenylate + Diphosphate  (cytosol)
   Genes: ECO7815_RS08875

2. Propinol Adenylate:Coa Ligase (AMP-Forming) Ec:6.2.1.17 Ec:6.2.1.1
   Propinol adenylate + Coenzyme A ⇌ AMP + proton + Propanoyl-CoA  (cytosol)
   Genes: ECO7815_RS08875
   MetaNetX MNXR5630

3. ATP:(R)-Glycerate 3-Phosphotransferase Ec:2.7.1.31
   ATP + D-glycerate → 3-Phospho-D-glycerate + ADP + proton  (cytosol)
   Genes: ECO7815_RS07400
   MetaNetX MNXR2756

4. Isocitrate:NADP+ Oxidoreductase (Decarboxylating) Ec:1.1.1.42
   Isocitrate + Nicotinamide adenine dinucleotide phosphate ⇌ oxalatosuccinate(3-) + proton + Nicotinamide adenine dinucleotide phosphate - reduced  (cytosol)
   Genes: ECO7815_RS03125
   KEGG R01899; MetaNetX MNXR105340

5. Oxalosuccinate:NADP+ Oxidoreductase (Decarboxylating) Ec:1.1.1.42
   oxalatosuccinate(3-) + proton → 2-Oxoglutarate + Carbon dioxide  (cytosol)
   Genes: ECO7815_RS03125
   KEGG R00268; MetaNetX MNXR105305

Subsystem: Unassigned